A KEGG organism pathway
Organism: Bacillus thuringiensis Al Hakam (Prokaryotes > Bacteria > Bacilli > Bacillus) (part 3 of 8)
Derived from the reference map by orthology, which does not show that the pathway is active here.

Reaction sequence 22
4. (Z)-But-2-ene-1,2,3-tricarboxylate <=> (2S,3R)-3-Hydroxybutane-1,2,3-tricarboxylate. (2S,3R)-3-Hydroxybutane-1,2,3-tricarboxylate <=> (Z)-But-2-ene-1,2,3-tricarboxylate + H2O (R04425, EC 4.2.1.99). Catalysed by aconitate hydratase A / 2-methylisocitrate dehydratase: BALH_3253.
5. (2S,3R)-3-Hydroxybutane-1,2,3-tricarboxylate <=> Succinate. (2S,3R)-3-Hydroxybutane-1,2,3-tricarboxylate <=> Pyruvate + Succinate (R00409, EC 4.1.3.30). Catalysed by isocitrate/methylisocitrate lyase: BALH_0996; methylisocitrate lyase: BALH_2095.
6. Succinate <=> Fumarate. Reaction R02164 (sdhA, sdhB, sdhC), as in step 8 of reaction sequence 2.
7. Fumarate <=> (S)-Malate. Reaction R01082 (fumA, BALH_1553), as in step 9 of reaction sequence 2.
8. (S)-Malate <=> Oxaloacetate. Reaction R00342 (mdh), as in step 10 of reaction sequence 2. Alternatively: Reaction R00361 (BALH_2659), as in step 10 of reaction sequence 2.

Reaction sequence 23
1. Phosphoenolpyruvate + D-Erythrose 4-phosphate <=> 2-Dehydro-3-deoxy-D-arabino-heptonate 7-phosphate. Phosphoenolpyruvate + D-Erythrose 4-phosphate + H2O <=> 2-Dehydro-3-deoxy-D-arabino-heptonate 7-phosphate + Orthophosphate (R01826, EC 2.5.1.54). Catalysed by 3-deoxy-7-phosphoheptulonate synthase / chorismate mutase: BALH_2645.
2. 2-Dehydro-3-deoxy-D-arabino-heptonate 7-phosphate <=> 3-Dehydroquinate. 2-Dehydro-3-deoxy-D-arabino-heptonate 7-phosphate <=> 3-Dehydroquinate + Orthophosphate (R03083, EC 4.2.3.4). Catalysed by 3-dehydroquinate synthase: BALH_1371.
3. 3-Dehydroquinate <=> 3-Dehydroshikimate. 3-Dehydroquinate <=> 3-Dehydroshikimate + H2O (R03084, EC 4.2.1.10). Catalysed by 3-dehydroquinate dehydratase II: aroQ (BALH_3805).
4. 3-Dehydroshikimate <=> Shikimate. Shikimate + NADP+ <=> 3-Dehydroshikimate + NADPH + H+ (R02413, EC 1.1.1.25). Catalysed by shikimate dehydrogenase: aroE (BALH_3922).
5. Shikimate <=> Shikimate 3-phosphate. ATP + Shikimate <=> ADP + Shikimate 3-phosphate (R02412, EC 2.7.1.71). Catalysed by shikimate kinase: aroK (BALH_3834).
6. Shikimate 3-phosphate <=> 5-O-(1-Carboxyvinyl)-3-phosphoshikimate. Phosphoenolpyruvate + Shikimate 3-phosphate <=> Orthophosphate + 5-O-(1-Carboxyvinyl)-3-phosphoshikimate (R03460, EC 2.5.1.19). Catalysed by 3-phosphoshikimate 1-carboxyvinyltransferase: aroA (BALH_2641).
7. 5-O-(1-Carboxyvinyl)-3-phosphoshikimate <=> Chorismate. 5-O-(1-Carboxyvinyl)-3-phosphoshikimate <=> Chorismate + Orthophosphate (R01714, EC 4.2.3.5). Catalysed by chorismate synthase: BALH_1370, BALH_2644.

Reaction sequence 24
1. D-Fructose 6-phosphate <=> D-Glucosamine 6-phosphate. L-Glutamine + D-Fructose 6-phosphate <=> L-Glutamate + D-Glucosamine 6-phosphate (R00768, EC 2.6.1.16). Catalysed by glutamine---fructose-6-phosphate transaminase (isomerizing): glmS (BALH_0155).
2. D-Glucosamine 6-phosphate <=> alpha-D-Glucosamine 1-phosphate. alpha-D-Glucosamine 1-phosphate <=> D-Glucosamine 6-phosphate (R02060, EC 5.4.2.10). Catalysed by phosphoglucosamine mutase: glmM (BALH_0154).
3. alpha-D-Glucosamine 1-phosphate <=> N-Acetyl-alpha-D-glucosamine 1-phosphate. Acetyl-CoA + alpha-D-Glucosamine 1-phosphate <=> CoA + N-Acetyl-alpha-D-glucosamine 1-phosphate (R05332, EC 2.3.1.157). Catalysed by bifunctional UDP-N-acetylglucosamine pyrophosphorylase / glucosamine-1-phosphate N-acetyltransferase: gcaD (BALH_0044).
4. N-Acetyl-alpha-D-glucosamine 1-phosphate <=> UDP-N-acetyl-alpha-D-glucosamine. UTP + N-Acetyl-alpha-D-glucosamine 1-phosphate <=> Diphosphate + UDP-N-acetyl-alpha-D-glucosamine (R00416, EC 2.7.7.23). Catalysed by bifunctional UDP-N-acetylglucosamine pyrophosphorylase / glucosamine-1-phosphate N-acetyltransferase: gcaD.
5. UDP-N-acetyl-alpha-D-glucosamine <=> UDP-N-acetyl-3-(1-carboxyvinyl)-D-glucosamine. Phosphoenolpyruvate + UDP-N-acetyl-alpha-D-glucosamine <=> UDP-N-acetyl-3-(1-carboxyvinyl)-D-glucosamine + Orthophosphate (R00660, EC 2.5.1.7). Catalysed by UDP-N-acetylglucosamine 1-carboxyvinyltransferase: murA (BALH_4792), murA (BALH_4832).
6. UDP-N-acetyl-3-(1-carboxyvinyl)-D-glucosamine <=> UDP-N-acetylmuramate. UDP-N-acetylmuramate + NAD+ <=> UDP-N-acetyl-3-(1-carboxyvinyl)-D-glucosamine + NADH + H+ (R03191, EC 1.3.1.98). Catalysed by UDP-N-acetylmuramate dehydrogenase: murB (BALH_3539), murB (BALH_4604). Alternatively: UDP-N-acetylmuramate + NADP+ <=> UDP-N-acetyl-3-(1-carboxyvinyl)-D-glucosamine + NADPH + H+ (R03192, EC 1.3.1.98). Catalysed by UDP-N-acetylmuramate dehydrogenase: murB.

Reaction sequence 25
1. Chorismate <=> Anthranilate. Chorismate + Ammonia <=> Anthranilate + Pyruvate + H2O (R00985, EC 4.1.3.27). Catalysed by anthranilate synthase component I: BALH_1095; anthranilate synthase component II: BALH_1096. Alternatively: Chorismate + L-Glutamine <=> Anthranilate + Pyruvate + L-Glutamate (R00986, EC 4.1.3.27). Catalysed by anthranilate synthase component I: BALH_1095; anthranilate synthase component II: BALH_1096.
2. Anthranilate <=> N-(5-Phospho-D-ribosyl)anthranilate. N-(5-Phospho-D-ribosyl)anthranilate + Diphosphate <=> Anthranilate + 5-Phospho-alpha-D-ribose 1-diphosphate (R01073, EC 2.4.2.18). Catalysed by anthranilate phosphoribosyltransferase: BALH_1097.
3. N-(5-Phospho-D-ribosyl)anthranilate <=> 1-(2-Carboxyphenylamino)-1-deoxy-D-ribulose 5-phosphate (R03509, EC 5.3.1.24). Catalysed by phosphoribosylanthranilate isomerase: BALH_1099.
4. 1-(2-Carboxyphenylamino)-1-deoxy-D-ribulose 5-phosphate <=> Indoleglycerol phosphate. 1-(2-Carboxyphenylamino)-1-deoxy-D-ribulose 5-phosphate <=> Indoleglycerol phosphate + CO2 + H2O (R03508, EC 4.1.1.48). Catalysed by indole-3-glycerol phosphate synthase: BALH_1098.
5. Indoleglycerol phosphate <=> L-Tryptophan. L-Serine + Indoleglycerol phosphate <=> L-Tryptophan + D-Glyceraldehyde 3-phosphate + H2O (R02722, EC 4.2.1.20). Catalysed by tryptophan synthase alpha chain: BALH_1101; tryptophan synthase beta chain: BALH_1100.

Reaction sequence 26
1. L-Glutamate <=> N-Acetyl-L-glutamate. Acetyl-CoA + L-Glutamate <=> CoA + N-Acetyl-L-glutamate (R00259, EC 2.3.1.1). Catalysed by amino-acid N-acetyltransferase: BALH_0756; glutamate N-acetyltransferase / amino-acid N-acetyltransferase: BALH_3746.
2. N-Acetyl-L-glutamate <=> N-Acetyl-L-glutamate 5-phosphate. ATP + N-Acetyl-L-glutamate <=> ADP + N-Acetyl-L-glutamate 5-phosphate (R02649, EC 2.7.2.8). Catalysed by acetylglutamate kinase: BALH_3745.
3. N-Acetyl-L-glutamate 5-phosphate <=> N-Acetyl-L-glutamate 5-semialdehyde. N-Acetyl-L-glutamate 5-semialdehyde + Orthophosphate + NADP+ <=> N-Acetyl-L-glutamate 5-phosphate + NADPH + H+ (R03443, EC 1.2.1.38). Catalysed by N-acetyl-gamma-glutamyl-phosphate reductase: BALH_3747.
4. N-Acetyl-L-glutamate 5-semialdehyde <=> N-Acetylornithine. N-Acetylornithine + 2-Oxoglutarate <=> N-Acetyl-L-glutamate 5-semialdehyde + L-Glutamate (R02283, EC 2.6.1.11). Catalysed by acetylornithine/N-succinyldiaminopimelate aminotransferase: argD (BALH_2709), argD (BALH_3744).
5. N-Acetylornithine <=> L-Ornithine. N-Acetylornithine + H2O <=> Acetate + L-Ornithine (R00669, EC 3.5.1.16). Catalysed by acetylornithine deacetylase: argE (BALH_2059). Alternatively: N-Acetylornithine + L-Glutamate <=> L-Ornithine + N-Acetyl-L-glutamate (R02282, EC 2.3.1.35). Catalysed by glutamate N-acetyltransferase / amino-acid N-acetyltransferase: BALH_3746.

Reaction sequence 27
1. Acetyl-CoA + Oxaloacetate <=> Citrate. Reaction R00351 (mmgD, citZ), as in step 1 of reaction sequence 2.
2. Citrate <=> cis-Aconitate. Reaction R01325 (BALH_3253), as in step 2 of reaction sequence 2.
3. cis-Aconitate <=> Isocitrate. Reaction R01900 (BALH_3253), as in step 2 of reaction sequence 2.
4. Isocitrate <=> Glyoxylate. Isocitrate <=> Succinate + Glyoxylate (R00479, EC 4.1.3.1). Catalysed by isocitrate/methylisocitrate lyase: BALH_0996.
5. Acetyl-CoA + Glyoxylate <=> (S)-Malate. (S)-Malate + CoA <=> Acetyl-CoA + H2O + Glyoxylate (R00472, EC 2.3.3.9). Catalysed by malate synthase: BALH_0995.
6. (S)-Malate <=> Oxaloacetate. Reaction R00342 (mdh), as in step 10 of reaction sequence 2.

Reaction sequence 28
1. L-Methionine <=> S-Adenosyl-L-methionine. Reaction R00177 (metK), as in step 1 of reaction sequence 7.
2. S-Adenosyl-L-methionine <=> S-Adenosyl-L-homocysteine (R10404, EC 2.1.1.-). Catalysed by putative AdoMet-dependent methyltransferase: BALH_2158, BALH_3960.
3. S-Adenosyl-L-homocysteine <=> S-Ribosyl-L-homocysteine. S-Adenosyl-L-homocysteine + H2O <=> S-Ribosyl-L-homocysteine + Adenine (R00194, EC 3.2.2.9). Catalysed by adenosylhomocysteine nucleosidase: BALH_2305, BALH_2571, mtn, mtnN.
4. S-Ribosyl-L-homocysteine <=> L-Homocysteine. S-Ribosyl-L-homocysteine <=> (S)-4,5-Dihydroxypentane-2,3-dione + L-Homocysteine (R01291, EC 4.4.1.21). Catalysed by S-ribosylhomocysteine lyase: luxS (BALH_4361).
5. L-Homocysteine <=> L-Cystathionine. O-Acetyl-L-serine + L-Homocysteine <=> L-Cystathionine + Acetate (R10305, EC 2.5.1.134). Catalysed by cystathionine beta-synthase (O-acetyl-L-serine): cysM (BALH_3958).
6. L-Cystathionine <=> L-Cysteine. L-Cystathionine + H2O <=> L-Cysteine + Ammonia + 2-Oxobutanoate (R01001, EC 4.4.1.1). Catalysed by cystathionine gamma-lyase / homocysteine desulfhydrase: metC (BALH_3957).

Reaction sequence 29
1. 3-Dehydroshikimate <=> 3,4-Dihydroxybenzoate. 3-Dehydroshikimate <=> 3,4-Dihydroxybenzoate + H2O (R01627, EC 4.2.1.118). Catalysed by 3-dehydroshikimate dehydratase: BALH_1758.
2. 3,4-Dihydroxybenzoate <=> (3,4-Dihydroxybenzoyl)adenylate. ATP + 3,4-Dihydroxybenzoate <=> Diphosphate + (3,4-Dihydroxybenzoyl)adenylate (R12576, EC 6.2.1.62). Catalysed by 3,4-dihydroxybenzoate---[aryl-carrier protein] ligase: BALH_1755.
3. (3,4-Dihydroxybenzoyl)adenylate <=> 3,4-Dihydroxybenzoyl-[aryl-carrier protein]. (3,4-Dihydroxybenzoyl)adenylate + Aryl-carrier protein <=> AMP + 3,4-Dihydroxybenzoyl-[aryl-carrier protein] (R12577, EC 6.2.1.62). Catalysed by 3,4-dihydroxybenzoate---[aryl-carrier protein] ligase: BALH_1755.
4. New starting compound: Spermidine + Citrate <=> N-Citryl-spermidine. Spermidine + Citrate + ATP <=> N-Citryl-spermidine + AMP + Diphosphate (R12596, EC 6.3.2.-). Catalysed by spermidine-citrate ligase: BALH_1753.
5. N-Citryl-spermidine <=> N8,N'8-Citryl-bis(spermidine). N-Citryl-spermidine + Spermidine + ATP <=> N8,N'8-Citryl-bis(spermidine) + AMP + Diphosphate (R12598, EC 6.3.2.-). Catalysed by 3,4-dihydroxybenzoyl-citryl-spermidine/N-citryl-spermidine--spermidine ligase: BALH_1754.
6. N8,N'8-Citryl-bis(spermidine) <=> N1-(3,4-Dihydroxybenzoyl)-N8,N'8-citryl-bis(spermidine). N8,N'8-Citryl-bis(spermidine) + 3,4-Dihydroxybenzoyl-[aryl-carrier protein] <=> N1-(3,4-Dihydroxybenzoyl)-N8,N'8-citryl-bis(spermidine) + Aryl-carrier protein (R12600). Catalysed by petrobactin synthase: BALH_1757.
7. From the product of step 4: N-Citryl-spermidine + 3,4-Dihydroxybenzoyl-[aryl-carrier protein] <=> N1-(3,4-Dihydroxybenzoyl)-N8-citryl spermidine. N-Citryl-spermidine + 3,4-Dihydroxybenzoyl-[aryl-carrier protein] <=> N1-(3,4-Dihydroxybenzoyl)-N8-citryl spermidine + Aryl-carrier protein (R12597). Catalysed by petrobactin synthase: BALH_1757.
8. N1-(3,4-Dihydroxybenzoyl)-N8-citryl spermidine <=> N1-(3,4-Dihydroxybenzoyl)-N8,N'8-citryl-bis(spermidine). N1-(3,4-Dihydroxybenzoyl)-N8-citryl spermidine + Spermidine + ATP <=> N1-(3,4-Dihydroxybenzoyl)-N8,N'8-citryl-bis(spermidine) + AMP + Diphosphate (R12599, EC 6.3.2.-). Catalysed by 3,4-dihydroxybenzoyl-citryl-spermidine/N-citryl-spermidine--spermidine ligase: BALH_1754.
9. N1-(3,4-Dihydroxybenzoyl)-N8,N'8-citryl-bis(spermidine) <=> Petrobactin. N1-(3,4-Dihydroxybenzoyl)-N8,N'8-citryl-bis(spermidine) + 3,4-Dihydroxybenzoyl-[aryl-carrier protein] <=> Petrobactin + Aryl-carrier protein (R12601). Catalysed by petrobactin synthase: BALH_1757.

Reaction sequence 30
1. IMP <=> Xanthosine 5'-phosphate. IMP + NAD+ + H2O <=> Xanthosine 5'-phosphate + NADH + H+ (R01130, EC 1.1.1.205). Catalysed by IMP dehydrogenase: guaB (BALH_0009).
2. Xanthosine 5'-phosphate <=> GMP. ATP + Xanthosine 5'-phosphate + Ammonia <=> AMP + Diphosphate + GMP (R01230, EC 6.3.5.2). Catalysed by GMP synthase (glutamine-hydrolysing): guaA (BALH_0254). Alternatively: ATP + Xanthosine 5'-phosphate + L-Glutamine + H2O <=> AMP + Diphosphate + GMP + L-Glutamate (R01231, EC 6.3.5.2). Catalysed by GMP synthase (glutamine-hydrolysing): guaA.
3. GMP <=> GDP. ATP + GMP <=> ADP + GDP (R00332, EC 2.7.4.8). Catalysed by guanylate kinase: BALH_3502.
4. GDP <=> GTP. ATP + GDP <=> ADP + GTP (R00330, EC 2.7.4.6). Catalysed by nucleoside-diphosphate kinase: BALH_1369.

Reaction sequence 31
1. UMP <=> UDP. ATP + UMP <=> ADP + UDP (R00158, EC 2.7.4.22). Catalysed by uridylate kinase: BALH_1580, BALH_3456.
2. UDP <=> UTP. ATP + UDP <=> ADP + UTP (R00156, EC 2.7.4.6). Catalysed by nucleoside-diphosphate kinase: BALH_1369.
3. UTP <=> CTP. ATP + UTP + Ammonia <=> ADP + Orthophosphate + CTP (R00571, EC 6.3.4.2). Catalysed by CTP synthase: ctrA (BALH_4836). Alternatively: ATP + UTP + L-Glutamine + H2O <=> ADP + Orthophosphate + CTP + L-Glutamate (R00573, EC 6.3.4.2). Catalysed by CTP synthase: ctrA.
4. CTP <=> CDP. ATP + CDP <=> ADP + CTP (R00570, EC 2.7.4.6). Catalysed by nucleoside-diphosphate kinase: BALH_1369.

Reaction sequence 32
1. L-Aspartate <=> Iminoaspartate. L-Aspartate + Oxygen <=> Iminoaspartate + Hydrogen peroxide (R00481, EC 1.4.3.16). Catalysed by L-aspartate oxidase: nadB (BALH_4011).
2. Iminoaspartate <=> Quinolinate. Quinolinate + 2 H2O + Orthophosphate <=> Iminoaspartate + Glycerone phosphate (R04292, EC 2.5.1.72). Catalysed by quinolinate synthase: nadA (BALH_4009).
3. Quinolinate <=> Nicotinate D-ribonucleotide. Nicotinate D-ribonucleotide + Diphosphate + CO2 <=> Quinolinate + 5-Phospho-alpha-D-ribose 1-diphosphate (R03348, EC 2.4.2.19). Catalysed by nicotinate-nucleotide pyrophosphorylase (carboxylating): nadC (BALH_4010).
4. Nicotinate D-ribonucleotide <=> Deamino-NAD+. ATP + Nicotinate D-ribonucleotide <=> Diphosphate + Deamino-NAD+ (R03005, EC 2.7.7.18). Catalysed by nicotinate-nucleotide adenylyltransferase: nadD (BALH_3920).
5. Deamino-NAD+ <=> NAD+. ATP + Deamino-NAD+ + Ammonia <=> AMP + Diphosphate + NAD+ (R00189, EC 6.3.1.5). Catalysed by NAD+ synthase: BALH_1767.

Reaction sequence 33
1. L-Valine <=> 3-Methyl-2-oxobutanoic acid. Reaction R01214 (ilvE), as in step 5 of reaction sequence 5.
2. 3-Methyl-2-oxobutanoic acid <=> 2-Dehydropantoate. 5,10-Methylenetetrahydrofolate + 3-Methyl-2-oxobutanoic acid + H2O <=> Tetrahydrofolate + 2-Dehydropantoate (R01226, EC 2.1.2.11). Catalysed by 3-methyl-2-oxobutanoate hydroxymethyltransferase: BALH_1392.
3. 2-Dehydropantoate <=> (R)-Pantoate. (R)-Pantoate + NADP+ <=> 2-Dehydropantoate + NADPH + H+ (R02472, EC 1.1.1.169). Catalysed by 2-dehydropantoate 2-reductase: panE (BALH_1660), BALH_3550.
4. New starting compound: L-Aspartate <=> beta-Alanine. L-Aspartate <=> beta-Alanine + CO2 (R00489, EC 4.1.1.11). Catalysed by aspartate 1-decarboxylase: BALH_1394.
5. (R)-Pantoate + beta-Alanine <=> Pantothenate. ATP + (R)-Pantoate + beta-Alanine <=> AMP + Diphosphate + Pantothenate (R02473, EC 6.3.2.1). Catalysed by pantoate--beta-alanine ligase: BALH_1393.

Reaction sequence 34
1. Pantothenate <=> D-4'-Phosphopantothenate. ATP + Pantothenate <=> ADP + D-4'-Phosphopantothenate (R03018, EC 2.7.1.33). Catalysed by type III pantothenate kinase: BALH_0064; type II pantothenate kinase: BALH_2604.
2. D-4'-Phosphopantothenate <=> (R)-4'-Phosphopantothenoyl-L-cysteine. CTP + D-4'-Phosphopantothenate + L-Cysteine <=> CMP + Diphosphate + (R)-4'-Phosphopantothenoyl-L-cysteine (R04231, EC 6.3.2.5). Catalysed by phosphopantothenoylcysteine decarboxylase / phosphopantothenate---cysteine ligase: BALH_3500.
3. (R)-4'-Phosphopantothenoyl-L-cysteine <=> Pantetheine 4'-phosphate. (R)-4'-Phosphopantothenoyl-L-cysteine <=> Pantetheine 4'-phosphate + CO2 (R03269, EC 4.1.1.36). Catalysed by phosphopantothenoylcysteine decarboxylase / phosphopantothenate---cysteine ligase: BALH_3500.
4. Pantetheine 4'-phosphate <=> Dephospho-CoA. ATP + Pantetheine 4'-phosphate <=> Diphosphate + Dephospho-CoA (R03035, EC 2.7.7.3). Catalysed by pantetheine-phosphate adenylyltransferase: BALH_3558.
5. Dephospho-CoA <=> CoA. ATP + Dephospho-CoA <=> ADP + CoA (R00130, EC 2.7.1.24). Catalysed by dephospho-CoA kinase: coaE (BALH_4167).

Reaction sequence 35
1. Pimeloyl-[acyl-carrier protein] <=> 8-Amino-7-oxononanoate. Pimeloyl-[acyl-carrier protein] + L-Alanine <=> 8-Amino-7-oxononanoate + Acyl-carrier protein + CO2 (R10124, EC 2.3.1.47). Catalysed by 8-amino-7-oxononanoate synthase: bioF (BALH_3733).
2. New starting compound: Pimeloyl-CoA <=> 8-Amino-7-oxononanoate. Pimeloyl-CoA + L-Alanine <=> 8-Amino-7-oxononanoate + CoA + CO2 (R03210, EC 2.3.1.47). Catalysed by 8-amino-7-oxononanoate synthase: bioF.
3. 8-Amino-7-oxononanoate <=> 7,8-Diaminononanoate. S-Adenosyl-L-methionine + 8-Amino-7-oxononanoate <=> S-Adenosyl-4-methylthio-2-oxobutanoate + 7,8-Diaminononanoate (R03231, EC 2.6.1.62). Catalysed by adenosylmethionine---8-amino-7-oxononanoate aminotransferase: bioA (BALH_3735).
4. 7,8-Diaminononanoate <=> Dethiobiotin. ATP + 7,8-Diaminononanoate + CO2 <=> ADP + Orthophosphate + Dethiobiotin (R03182, EC 6.3.3.3). Catalysed by dethiobiotin synthetase: BALH_3734.
5. Dethiobiotin <=> Biotin. Dethiobiotin + Sulfur donor + 2 S-Adenosyl-L-methionine + 2 e- + 2 H+ <=> Biotin + 2 L-Methionine + 2 5'-Deoxyadenosine (R01078, EC 2.8.1.6). Catalysed by biotin synthase: BALH_3730.

Reaction sequence 36
1. GTP <=> (8S)-3',8-Cyclo-7,8-dihydroguanosine 5'-triphosphate. GTP + S-Adenosyl-L-methionine + Reduced acceptor <=> (8S)-3',8-Cyclo-7,8-dihydroguanosine 5'-triphosphate + 5'-Deoxyadenosine + L-Methionine + Acceptor (R09394, EC 4.1.99.22). Catalysed by GTP 3',8-cyclase: moaA (BALH_1893), moaA (BALH_3208), moaA (BALH_4298).
2. (8S)-3',8-Cyclo-7,8-dihydroguanosine 5'-triphosphate <=> Precursor Z. (8S)-3',8-Cyclo-7,8-dihydroguanosine 5'-triphosphate + H2O <=> Precursor Z + Diphosphate (R11372, EC 4.6.1.17). Catalysed by cyclic pyranopterin monophosphate synthase: moaC (BALH_4296).
3. Precursor Z <=> Molybdopterin. Precursor Z + 2 Thiocarboxy-[sulfur-carrier protein] <=> Molybdopterin + 2 Sulfur-carrier protein (R09395, EC 2.8.1.12). Catalysed by molybdopterin synthase catalytic subunit: moaE (BALH_1898), BALH_3204, moaE (BALH_4293).
4. Molybdopterin <=> Adenylated molybdopterin. ATP + Molybdopterin <=> Diphosphate + Adenylated molybdopterin (R09726, EC 2.7.7.75). Catalysed by molybdopterin adenylyltransferase: mobB (BALH_4339).
5. Adenylated molybdopterin <=> Molybdoenzyme molybdenum cofactor. Adenylated molybdopterin + Molybdate <=> Molybdoenzyme molybdenum cofactor + AMP + H2O (R09735, EC 2.10.1.1). Catalysed by molybdopterin molybdotransferase: moeA (BALH_1895), moeA (BALH_3205), moeA (BALH_4295).

Reaction sequence 37
1. IMP <=> N6-(1,2-Dicarboxyethyl)-AMP. GTP + IMP + L-Aspartate <=> GDP + Orthophosphate + N6-(1,2-Dicarboxyethyl)-AMP (R01135, EC 6.3.4.4). Catalysed by adenylosuccinate synthase: purA (BALH_4974).
2. N6-(1,2-Dicarboxyethyl)-AMP <=> AMP. N6-(1,2-Dicarboxyethyl)-AMP <=> Fumarate + AMP (R01083, EC 4.3.2.2). Catalysed by adenylosuccinate lyase: purB.
3. AMP <=> ADP. ATP + AMP <=> 2 ADP (R00127, EC 2.7.4.3). Catalysed by adenylate kinase: adk (BALH_0129).
4. ADP <=> ATP. ATP + NDP <=> ADP + Nucleoside triphosphate (R00331, EC 2.7.4.6). Catalysed by nucleoside-diphosphate kinase: BALH_1369.

Reaction sequence 38
1. L-Arginine <=> Agmatine. L-Arginine <=> Agmatine + CO2 (R00566, EC 4.1.1.19). Catalysed by arginine decarboxylase: BALH_3588.
2. Agmatine <=> Putrescine. Agmatine + H2O <=> Putrescine + Urea (R01157, EC 3.5.3.11). Catalysed by agmatinase: speB (BALH_4866).
3. New starting compound: S-Adenosyl-L-methionine <=> S-Adenosylmethioninamine. Reaction R00178 (speD), as in step 2 of reaction sequence 7.
4. S-Adenosylmethioninamine + Putrescine <=> Spermidine. Reaction R01920 (speE), as in step 3 of reaction sequence 7.

Reaction sequence 39
1. Tetrahydrofolate <=> 5,10-Methylenetetrahydrofolate. 5,10-Methylenetetrahydrofolate + Glycine + H2O <=> Tetrahydrofolate + L-Serine (R00945, EC 2.1.2.1). Catalysed by glycine hydroxymethyltransferase: glyA (BALH_4816).
2. 5,10-Methylenetetrahydrofolate <=> 5,10-Methenyltetrahydrofolate. 5,10-Methylenetetrahydrofolate + NADP+ <=> 5,10-Methenyltetrahydrofolate + NADPH (R01220, EC 1.5.1.5). Catalysed by methylenetetrahydrofolate dehydrogenase (NADP+) / methenyltetrahydrofolate cyclohydrolase: folD (BALH_3789).
3. 5,10-Methenyltetrahydrofolate <=> 10-Formyltetrahydrofolate. 5,10-Methenyltetrahydrofolate + H2O <=> 10-Formyltetrahydrofolate + H+ (R01655, EC 3.5.4.9). Catalysed by methylenetetrahydrofolate dehydrogenase (NADP+) / methenyltetrahydrofolate cyclohydrolase: folD.
4. 10-Formyltetrahydrofolate <=> Tetrahydrofolate. Tetrahydrofolate + Formate + ATP <=> ADP + Orthophosphate + 10-Formyltetrahydrofolate (R00943, EC 6.3.4.3). Catalysed by formate--tetrahydrofolate ligase: BALH_1871.

Reaction sequence 40 (genes listed for only part of it)
1. L-Histidine <=> Urocanate. L-Histidine <=> Urocanate + Ammonia (R01168, EC 4.3.1.3). Catalysed by histidine ammonia-lyase: BALH_3287.
2. Urocanate <=> 4-Imidazolone-5-propanoate. 4-Imidazolone-5-propanoate <=> Urocanate + H2O (R02914, EC 4.2.1.49). Catalysed by urocanate hydratase: BALH_3286.
3. 4-Imidazolone-5-propanoate <=> N-Formimino-L-glutamate. 4-Imidazolone-5-propanoate + H2O <=> N-Formimino-L-glutamate (R02288, EC 3.5.2.7). Catalysed by imidazolonepropionase: hutI (BALH_3285).
4. N-Formimino-L-glutamate <=> N-Formyl-L-glutamate. Reaction R02286. No gene is listed for this step.
5. N-Formyl-L-glutamate <=> L-Glutamate. Reaction R00525. No gene is listed for this step.
  Alternative to steps 4-5: N-Formimino-L-glutamate <=> L-Glutamate. N-Formimino-L-glutamate + H2O <=> L-Glutamate + Formamide (R02285, EC 3.5.3.8). Catalysed by formiminoglutamase: hutG (BALH_3284).

Reaction sequence 41
1. Glycine + Lipoylprotein <=> [Protein]-S8-aminomethyldihydrolipoyllysine + CO2 (R03425, EC 1.4.4.2). Catalysed by glycine cleavage system P protein (glycine dehydrogenase) subunit 1: gcvPA (BALH_3828); glycine cleavage system P protein (glycine dehydrogenase) subunit 2: gcvPB (BALH_3827).
2. [Protein]-S8-aminomethyldihydrolipoyllysine + Tetrahydrofolate <=> Dihydrolipoylprotein + 5,10-Methylenetetrahydrofolate + Ammonia (R04125, EC 2.1.2.10). Catalysed by glycine cleavage system T protein (aminomethyltransferase): gcvT (BALH_3829).
3. Dihydrolipoylprotein <=> Lipoylprotein. Dihydrolipoylprotein + NAD+ <=> Lipoylprotein + NADH + H+ (R03815, EC 1.8.1.4). Catalysed by dihydrolipoyl dehydrogenase: acoL, pdhD, bfmbC.
4. From the substrate of step 2: Glycine + Tetrahydrofolate <=> Ammonia + 5,10-Methylenetetrahydrofolate. Glycine + Tetrahydrofolate + NAD+ <=> 5,10-Methylenetetrahydrofolate + Ammonia + CO2 + NADH + H+ (R01221, EC 1.4.1.27). Catalysed by glycine cleavage system P protein (glycine dehydrogenase) subunit 1: gcvPA; glycine cleavage system P protein (glycine dehydrogenase) subunit 2: gcvPB; dihydrolipoyl dehydrogenase: acoL, pdhD, bfmbC; glycine cleavage system T protein (aminomethyltransferase): gcvT; glycine cleavage system H protein: gcvH (BALH_4523).

Reaction sequence 42
1. 3-Methyl-2-oxobutanoic acid + Acetyl-CoA <=> alpha-Isopropylmalate. alpha-Isopropylmalate + CoA <=> Acetyl-CoA + 3-Methyl-2-oxobutanoic acid + H2O (R01213, EC 2.3.3.13). Catalysed by 2-isopropylmalate synthase: BALH_1255.
2. alpha-Isopropylmalate => (2R,3S)-3-Isopropylmalate. alpha-Isopropylmalate <=> 2-Isopropylmaleate + H2O (R03968, EC 4.2.1.33). Catalysed by 3-isopropylmalate/(R)-2-methylmalate dehydratase large subunit: BALH_1257; 3-isopropylmalate/(R)-2-methylmalate dehydratase small subunit: BALH_1258. Then: (2R,3S)-3-Isopropylmalate <=> 2-Isopropylmaleate + H2O (R04001, EC 4.2.1.33). Catalysed by 3-isopropylmalate/(R)-2-methylmalate dehydratase large subunit: BALH_1257; 3-isopropylmalate/(R)-2-methylmalate dehydratase small subunit: BALH_1258.
3. (2R,3S)-3-Isopropylmalate <=> 4-Methyl-2-oxopentanoate. (2R,3S)-3-Isopropylmalate + NAD+ <=> (2S)-2-Isopropyl-3-oxosuccinate + NADH + H+ (R04426, EC 1.1.1.85). Catalysed by 3-isopropylmalate dehydrogenase: leuB (BALH_1256). Then: 4-Methyl-2-oxopentanoate + CO2 <=> (2S)-2-Isopropyl-3-oxosuccinate (R01652). Non-enzymatic.

Reaction sequence 43 (genes listed for only part of it)
1. Acetyl-CoA <=> Malonyl-CoA. ATP + Acetyl-CoA + HCO3- <=> ADP + Orthophosphate + Malonyl-CoA (R00742, EC 6.4.1.2). Catalysed by acetyl-CoA carboxylase, biotin carboxylase subunit: BALH_2289, accC (BALH_3792); acetyl-CoA carboxylase carboxyl transferase subunit alpha: accA (BALH_4183); acetyl-CoA carboxylase carboxyl transferase subunit beta: accD (BALH_4184); acetyl-CoA carboxylase biotin carboxyl carrier protein: BALH_2290, accB (BALH_3793).
2. Malonyl-CoA <=> Malonyl-[acyl-carrier protein]. Malonyl-CoA + Acyl-carrier protein <=> CoA + Malonyl-[acyl-carrier protein] (R01626, EC 2.3.1.39). Catalysed by [acyl-carrier-protein] S-malonyltransferase: BALH_3483.
3. From the substrate of step 1: Acetyl-CoA <=> Acetyl-[acyl-carrier protein]. Reaction R01624. No gene is listed for this step.
4. Acetyl-[acyl-carrier protein] + Malonyl-[acyl-carrier protein] <=> Acetoacetyl-[acp]. Reaction R04355 (BALH_1037), as in step 1 of reaction sequence 1.
  Alternative to steps 3-4: Acetyl-CoA + Malonyl-[acyl-carrier protein] <=> Acetoacetyl-[acp]. Acetyl-CoA + Malonyl-[acyl-carrier protein] <=> Acetoacetyl-[acp] + CoA + CO2 (R10707, EC 2.3.1.180). Catalysed by 3-oxoacyl-[acyl-carrier-protein] synthase III: BALH_1036, BALH_1603, fabH (BALH_1709), BALH_2886.

Reaction sequence 44
1. D-Glucose 1-phosphate <=> dTDP-glucose. dTTP + D-Glucose 1-phosphate <=> Diphosphate + dTDP-glucose (R02328, EC 2.7.7.24). Catalysed by glucose-1-phosphate thymidylyltransferase: rfbA (BALH_1075).
2. dTDP-glucose <=> dTDP-4-oxo-6-deoxy-D-glucose. dTDP-glucose <=> dTDP-4-oxo-6-deoxy-D-glucose + H2O (R06513, EC 4.2.1.46). Catalysed by dTDP-glucose 4,6-dehydratase: rfbB (BALH_1077).
3. dTDP-4-oxo-6-deoxy-D-glucose <=> dTDP-4-dehydro-beta-L-rhamnose (R06514, EC 5.1.3.13). Catalysed by dTDP-4-dehydrorhamnose 3,5-epimerase: BALH_1076.
4. dTDP-4-dehydro-beta-L-rhamnose <=> dTDP-L-rhamnose. dTDP-L-rhamnose + NADP+ <=> dTDP-4-dehydro-beta-L-rhamnose + NADPH + H+ (R02777, EC 1.1.1.133). Catalysed by dTDP-4-dehydrorhamnose reductase: BALH_1079.

Reaction sequence 45 (genes listed for only part of it)
1. D-Glucose 1-phosphate <=> UDP-glucose. UTP + D-Glucose 1-phosphate <=> Diphosphate + UDP-glucose (R00289, EC 2.7.7.9). Catalysed by UTP--glucose-1-phosphate uridylyltransferase: gtaB (BALH_4458), gtaB (BALH_4779).
2. UDP-glucose <=> Amylose. Reaction R00292. No gene is listed for this step.
3. From the substrate of step 1: D-Glucose 1-phosphate <=> ADP-glucose. ATP + D-Glucose 1-phosphate <=> Diphosphate + ADP-glucose (R00948, EC 2.7.7.27). Catalysed by glucose-1-phosphate adenylyltransferase: glgD (BALH_4430), glgC (BALH_4431).
4. ADP-glucose <=> Amylose. ADP-glucose + Amylose <=> ADP + Amylose (R02421, EC 2.4.1.21). Catalysed by starch synthase: glgA (BALH_4429).
5. Amylose <=> Starch (R02110, EC 2.4.1.18). Catalysed by 1,4-alpha-glucan branching enzyme: glgB (BALH_4432).

Reaction sequence 46
1. L-Ornithine <=> L-Glutamate 5-semialdehyde. L-Ornithine + 2-Oxoglutarate <=> L-Glutamate 5-semialdehyde + L-Glutamate (R00667, EC 2.6.1.13). Catalysed by ornithine--oxo-acid transaminase: rocD (BALH_1015).
2. L-Glutamate 5-semialdehyde <=> (S)-1-Pyrroline-5-carboxylate. L-Glutamate 5-semialdehyde <=> (S)-1-Pyrroline-5-carboxylate + H2O (R03314). Non-enzymatic.
3. (S)-1-Pyrroline-5-carboxylate <=> L-Proline. L-Proline + NAD+ <=> (S)-1-Pyrroline-5-carboxylate + NADH + H+ (R01248, EC 1.5.1.2). Catalysed by pyrroline-5-carboxylate reductase: proC (BALH_0197), proC (BALH_2680), proC (BALH_2813), proC (BALH_3751). Alternatively: L-Proline + NADP+ <=> (S)-1-Pyrroline-5-carboxylate + NADPH + H+ (R01251, EC 1.5.1.2). Catalysed by pyrroline-5-carboxylate reductase: proC.
4. L-Proline <=> (S)-1-Pyrroline-5-carboxylate. L-Proline + Quinone <=> (S)-1-Pyrroline-5-carboxylate + Hydroquinone (R01253, EC 1.5.5.2). Catalysed by proline dehydrogenase: putA (BALH_2996), putA (BALH_4549).

Reaction sequence 47
1. 5-(2-Hydroxyethyl)-4-methylthiazole <=> 4-Methyl-5-(2-phosphooxyethyl)thiazole. ATP + 5-(2-Hydroxyethyl)-4-methylthiazole <=> ADP + 4-Methyl-5-(2-phosphooxyethyl)thiazole (R04448, EC 2.7.1.50). Catalysed by hydroxyethylthiazole kinase: thiM (BALH_0374).
2. New starting compound: 4-Amino-5-hydroxymethyl-2-methylpyrimidine <=> 4-Amino-2-methyl-5-(phosphooxymethyl)pyrimidine. ATP + 4-Amino-5-hydroxymethyl-2-methylpyrimidine <=> ADP + 4-Amino-2-methyl-5-(phosphooxymethyl)pyrimidine (R03471, EC 2.7.1.49). Catalysed by hydroxymethylpyrimidine/phosphomethylpyrimidine kinase: thiD (BALH_0671).
3. 4-Amino-2-methyl-5-(phosphooxymethyl)pyrimidine <=> 4-Amino-5-hydroxymethyl-2-methylpyrimidine diphosphate. ATP + 4-Amino-2-methyl-5-(phosphooxymethyl)pyrimidine <=> ADP + 4-Amino-5-hydroxymethyl-2-methylpyrimidine diphosphate (R04509, EC 2.7.4.7). Catalysed by hydroxymethylpyrimidine/phosphomethylpyrimidine kinase: thiD.
4. 4-Amino-5-hydroxymethyl-2-methylpyrimidine diphosphate + 4-Methyl-5-(2-phosphooxyethyl)thiazole <=> Thiamin monophosphate. 4-Amino-5-hydroxymethyl-2-methylpyrimidine diphosphate + 4-Methyl-5-(2-phosphooxyethyl)thiazole <=> Diphosphate + Thiamin monophosphate (R03223, EC 2.5.1.3). Catalysed by thiamine-phosphate pyrophosphorylase: thiE (BALH_0375).

Reaction sequence 48
1. Dimethylallyl diphosphate + Isopentenyl diphosphate <=> Geranyl diphosphate. Dimethylallyl diphosphate + Isopentenyl diphosphate <=> Diphosphate + Geranyl diphosphate (R01658, EC 2.5.1.1). Catalysed by geranylgeranyl diphosphate synthase, type II: ispA (BALH_3786).
2. Geranyl diphosphate + Isopentenyl diphosphate <=> trans,trans-Farnesyl diphosphate. Geranyl diphosphate + Isopentenyl diphosphate <=> Diphosphate + trans,trans-Farnesyl diphosphate (R02003, EC 2.5.1.10). Catalysed by geranylgeranyl diphosphate synthase, type II: ispA.

The pathway described above: Metabolic pathways - Bacillus thuringiensis Al Hakam
KEGG pathway btl01100
